Fructose and mannose metabolism in Rhizobium gallicum bv. gallicum R602sp
Subsystem of KBase model GCF_000816845.1, a genome-scale metabolic model of Rhizobium gallicum bv. gallicum R602sp. It holds 7 reactions and 11 genes.
The model file names no subsystems; reactions are grouped by the subsystem or pathway that their identifiers have in BiGG, VMH, KEGG or MetaCyc, so a group may be only a fragment of its pathway.

- D-fructose-1-phosphate ⇌ Glycerone-phosphate + D-Glyceraldehyde in the cytosol. D-Fructose 1-phosphate D-glyceraldehyde-3-phosphate-lyase (EC 4.1.2.13), encoded by RGR602_RS15375 and RGR602_RS20420 and RGR602_RS26210 and RGR602_RS30810. KEGG R02568.
- L-Rhamnulose 1-phosphate ⇌ Glycerone-phosphate + L-Lactaldehyde in the cytosol. L-Rhamnulose-1-phosphate lactaldehyde-lyase (EC 4.1.2.19), encoded by RGR602_RS28280. KEGG R02263.
- NAD + Sorbitol ⇌ NADH + H+ + D-Fructose in the cytosol. D-Glucitol:NAD+ 2-oxidoreductase (EC 1.1.1.124, 1.1.1.138, 1.1.1.14), encoded by RGR602_RS02530 and RGR602_RS12910. KEGG R00875.
- NAD + D-Mannitol ⇌ NADH + H+ + D-Fructose in the cytosol. D-Mannitol:NAD+ 2-oxidoreductase (EC 1.1.1.11, 1.1.1.124, 1.1.1.138), encoded by RGR602_RS17835. KEGG R00868.
- L-Rhamnose ⇌ L-Rhamnulose in the cytosol. L-Rhamnose ketol-isomerase (EC 5.3.1.14), encoded by RGR602_RS28290. KEGG R02437.
- D-mannose-6-phosphate ⇌ D-Mannose1-phosphate in the cytosol. D-Mannose 6-phosphate 1,6-phosphomutase (EC 5.4.2.8), encoded by RGR602_RS14710. KEGG R01818.
- GDP + D-Mannose1-phosphate ⇌ Phosphate + GDP-mannose in the cytosol. GDP:D-mannose-1-phosphate guanylyltransferase (EC 2.7.7.22), encoded by RGR602_RS14715. KEGG R00883.